Cardiolipin Biosynthesis CL(14:0/20:0/i-20:0/23:0) (SMP0201636)

Organism: Homo sapiens
Category: Metabolite Pathway / Metabolic

Description
Cardiolipin (CL) is an important component of the inner mitochondrial membrane where it constitutes about 20% of the total lipid composition. It is essential for the optimal function of numerous enzymes that are involved in mitochondrial energy metabolism (Wikipedia). Cardiolipin biosynthesis occurs mainly in the mitochondria, but there also exists an alternative synthesis route for CDP-diacylglycerol that takes place in the endoplasmic reticulum. This second route may supplement this pathway. All membrane-localized enzymes are coloured dark green in the image. First, dihydroxyacetone phosphate (or glycerone phosphate) from glycolysis is used by the cytosolic enzyme glycerol-3-phosphate dehydrogenase [NAD(+)] to synthesize sn-glycerol 3-phosphate. Second, the mitochondrial outer membrane enzyme glycerol-3-phosphate acyltransferase esterifies an acyl-group to the sn-1 position of sn-glycerol 3-phosphate to form 1-acyl-sn-glycerol 3-phosphate (lysophosphatidic acid or LPA). Third, the enzyme 1-acyl-sn-glycerol-3-phosphate acyltransferase converts LPA into phosphatidic acid (PA or 1,2-diacyl-sn-glycerol 3-phosphate) by esterifying an acyl-group to the sn-2 position of the glycerol backbone. PA is then transferred to the inner mitochondrial membrane to continue cardiolipin synthesis. Fourth, magnesium-dependent phosphatidate cytidylyltransferase catalyzes the conversion of PA into CDP-diacylglycerol. Fifth, CDP-diacylglycerol--glycerol-3-phosphate 3-phosphatidyltransferase synthesizes phosphatidylglycerophosphate (PGP). Sixth, phosphatidylglycerophosphatase and protein-tyrosine phosphatase dephosphorylates PGP to form phosphatidylglycerol (PG). Last, cardiolipin synthase catalyzes the synthesis of cardiolipin by transferring a phosphatidyl group from a second CDP-diacylglycerol to PG. It requires a divalent metal cation cofactor.

References
PMID 16678169, PMID 21173190, PMID 22409430, PMID 18238778, PMID 16460752, PMID 24549054, PMID 7772607, PMID 14702039, PMID 17974005